997 (emmaatlls/git_repository_emma): 4 hydroxyphenylacetate catabolism
Organism: an organism or community that the file does not name
7 reactions and 6 genes.
The model file names no subsystems; reactions are grouped by the subsystem or pathway that their identifiers have in BiGG, VMH, KEGG or MetaCyc, so a group may be only a fragment of its pathway.

1. 4 hydroxyphenylacetate 3 monooxygenase nadh (4HOXPACMON), EC 1.14.14.9
   4 Hydroxyphenylacetic acid C8H8O3 + H+ + NADH + O2 -> 3-4-Dihydroxyphenylacetate + H2O + NAD+  (cytosol)
   Genes: HOBPFJ_01090

2. 3 4 dihydroxyphenylacetate 2 3 dioxygenase (34DHPACDO), EC 1.13.11.15
   3-4-Dihydroxyphenylacetate + O2 -> 2-Hydroxy-5-carboxymethylmuconate-Semialdehyde + H+  (cytosol)
   Genes: HOBPFJ_01774

3. 4 carboxy 2 hydroxymuconate 6 semialdehyde dehydrogenase (CMCMSAD), EC 1.1.1.312, 1.2.1.60
   2-Hydroxy-5-carboxymethylmuconate-Semialdehyde + H2O + NAD+ -> 5-Carboxymethyl-2-hydroxymuconate + 2 H+ + NADH  (cytosol)
   Genes: HOBPFJ_01773

4. 5 carboxymethyl 2 hydroxymuconate delta isomerase (CMHMI), EC 5.3.3.10
   5-Carboxymethyl-2-hydroxymuconate -> 5-Carboxy-2-oxohept-3-enedioate  (cytosol)
   Genes: HOBPFJ_05264

5. 5 carboxy 2 oxohept 3 enedioate decarboxylation (OPTCCL)
   5-Carboxy-2-oxohept-3-enedioate + H+ -> 2-Hydroxyhepta-2-4-dienedioate + CO2  (cytosol)
   Genes: HOBPFJ_01052

6. 4 hydroxyphenylacetate 3 monooxygenase nadh (HPA3MO), EC 1.14.14.9
   4-Hydroxyphenylacetate + H+ + NADH + O2 -> 3-4-Dihydroxyphenylacetate + H2O + NAD+  (cytosol)
   Genes: HOBPFJ_01090 or HOBPFJ_01095

7. 3 4 dihydroxyphenylacetate 2 3 dioxygenase (DHPDO), EC 1.13.11.15
   3-4-Dihydroxyphenylacetate + O2 -> 2-Hydroxy-5-carboxymethylmuconate-Semialdehyde + H+  (cytosol)
   Genes: HOBPFJ_01774